Pathway: Lysine biosynthesis - Coxiella endosymbiont of Amblyomma americanum
KEGG pathway cea00300
Organism: Coxiella endosymbiont of Amblyomma americanum (Prokaryotes > Bacteria > other Gammaproteobacteria > Coxiella)
Derived from the reference map by orthology, which does not show that the pathway is active here.
Class: Metabolism > Amino acid metabolism

Lysine biosynthesis, succinyl-DAP pathway, aspartate => lysine (module M00016, partly present)
(1) L-Aspartate => 4-Phospho-L-aspartate. ATP + L-Aspartate <=> ADP + 4-Phospho-L-aspartate (R00480, EC 2.7.2.4). Catalysed by aspartate kinase: Z664_02460.
(2) 4-Phospho-L-aspartate => L-Aspartate 4-semialdehyde. L-Aspartate 4-semialdehyde + Orthophosphate + NADP+ <=> 4-Phospho-L-aspartate + NADPH + H+ (R02291, EC 1.2.1.11). Catalysed by aspartate-semialdehyde dehydrogenase: Z664_02395.
(3) L-Aspartate 4-semialdehyde => (2S,4S)-4-Hydroxy-2,3,4,5-tetrahydrodipicolinate. L-Aspartate 4-semialdehyde + Pyruvate <=> (2S,4S)-4-Hydroxy-2,3,4,5-tetrahydrodipicolinate + H2O (R10147, EC 4.3.3.7). Catalysed by 4-hydroxy-tetrahydrodipicolinate synthase: Z664_02760.
(4) (2S,4S)-4-Hydroxy-2,3,4,5-tetrahydrodipicolinate => 2,3,4,5-Tetrahydrodipicolinate. 2,3,4,5-Tetrahydrodipicolinate + NAD+ + H2O <=> (2S,4S)-4-Hydroxy-2,3,4,5-tetrahydrodipicolinate + NADH + H+ (R04198, EC 1.17.1.8). Catalysed by 4-hydroxy-tetrahydrodipicolinate reductase: Z664_00380. Alternatively: 2,3,4,5-Tetrahydrodipicolinate + NADP+ + H2O <=> (2S,4S)-4-Hydroxy-2,3,4,5-tetrahydrodipicolinate + NADPH + H+ (R04199, EC 1.17.1.8). Catalysed by 4-hydroxy-tetrahydrodipicolinate reductase: Z664_00380.
(5) 2,3,4,5-Tetrahydrodipicolinate => N-Succinyl-2-L-amino-6-oxoheptanedioate. Succinyl-CoA + 2,3,4,5-Tetrahydrodipicolinate + H2O <=> CoA + N-Succinyl-2-L-amino-6-oxoheptanedioate (R04365, EC 2.3.1.117). Catalysed by 2,3,4,5-tetrahydropyridine-2,6-dicarboxylate N-succinyltransferase: dapD (Z664_01025).
(6) N-Succinyl-2-L-amino-6-oxoheptanedioate <=> N-Succinyl-LL-2,6-diaminoheptanedioate. Reaction R04475. No gene is listed for this step.
(7) N-Succinyl-LL-2,6-diaminoheptanedioate => LL-2,6-Diaminoheptanedioate. N-Succinyl-LL-2,6-diaminoheptanedioate + H2O <=> Succinate + LL-2,6-Diaminoheptanedioate (R02734, EC 3.5.1.18). Catalysed by succinyl-diaminopimelate desuccinylase: Z664_01020.
(8) LL-2,6-Diaminoheptanedioate <=> meso-2,6-Diaminoheptanedioate (R02735, EC 5.1.1.7). Catalysed by diaminopimelate epimerase: dapF (Z664_01275).
(9) meso-2,6-Diaminoheptanedioate => L-Lysine. Reaction R00451. No gene is listed for this step.

Further reactions
meso-2,6-Diaminoheptanedioate => UDP-N-acetylmuramoyl-L-alanyl-gamma-D-glutamyl-meso-2,6-diaminopimelate. ATP + UDP-N-acetylmuramoyl-L-alanyl-D-glutamate + meso-2,6-Diaminoheptanedioate <=> ADP + Orthophosphate + UDP-N-acetylmuramoyl-L-alanyl-gamma-D-glutamyl-meso-2,6-diaminopimelate (R02788, EC 6.3.2.13). Catalysed by UDP-N-acetylmuramoyl-L-alanyl-D-glutamate--2,6-diaminopimelate ligase: Z664_01385.
UDP-N-acetylmuramoyl-L-alanyl-gamma-D-glutamyl-meso-2,6-diaminopimelate => UDP-N-acetylmuramoyl-L-alanyl-D-glutamyl-6-carboxy-L-lysyl-D-alanyl-D-alanine. ATP + UDP-N-acetylmuramoyl-L-alanyl-gamma-D-glutamyl-meso-2,6-diaminopimelate + D-Alanyl-D-alanine <=> ADP + Orthophosphate + UDP-N-acetylmuramoyl-L-alanyl-D-glutamyl-6-carboxy-L-lysyl-D-alanyl-D-alanine (R04617, EC 6.3.2.10). Catalysed by UDP-N-acetylmuramoyl-tripeptide--D-alanyl-D-alanine ligase: Z664_01390.
